Biosynthesis of secondary metabolites - Brevundimonas staleyi (part 1 of 3)
KEGG pathway bsta01110
Organism: Brevundimonas staleyi (Prokaryotes > Bacteria > Alphaproteobacteria > Brevundimonas)
Projected from a reference pathway through KEGG orthologs, so not all of it need apply to this organism.
Class: Pathway map

Histidine biosynthesis, PRPP => histidine (module M00026, complete in this genome)
(1) 5-Phospho-alpha-D-ribose 1-diphosphate <=> 1-(5-Phospho-D-ribosyl)-ATP. 1-(5-Phospho-D-ribosyl)-ATP + Diphosphate <=> ATP + 5-Phospho-alpha-D-ribose 1-diphosphate (R01071, EC 2.4.2.17). Catalysed by ATP phosphoribosyltransferase: hisG (ACETK8_05225).
(2) 1-(5-Phospho-D-ribosyl)-ATP <=> Phosphoribosyl-AMP. 1-(5-Phospho-D-ribosyl)-ATP + H2O <=> Phosphoribosyl-AMP + Diphosphate (R04035, EC 3.6.1.31). Catalysed by phosphoribosyl-AMP cyclohydrolase / phosphoribosyl-ATP pyrophosphohydrolase: hisIE (ACETK8_05195).
(3) Phosphoribosyl-AMP <=> 5-(5-Phospho-D-ribosylaminoformimino)-1-(5-phosphoribosyl)-imidazole-4-carboxamide. Phosphoribosyl-AMP + H2O <=> 5-(5-Phospho-D-ribosylaminoformimino)-1-(5-phosphoribosyl)-imidazole-4-carboxamide (R04037, EC 3.5.4.19). Catalysed by phosphoribosyl-AMP cyclohydrolase / phosphoribosyl-ATP pyrophosphohydrolase: hisIE.
(4) 5-(5-Phospho-D-ribosylaminoformimino)-1-(5-phosphoribosyl)-imidazole-4-carboxamide <=> N-(5'-Phospho-D-1'-ribulosylformimino)-5-amino-1-(5''-phospho-D-ribosyl)-4-imidazolecarboxamide (R04640, EC 5.3.1.16). Catalysed by phosphoribosylformimino-5-aminoimidazole carboxamide ribotide isomerase: hisA (ACETK8_05205).
(5) N-(5'-Phospho-D-1'-ribulosylformimino)-5-amino-1-(5''-phospho-D-ribosyl)-4-imidazolecarboxamide <=> D-erythro-1-(Imidazol-4-yl)glycerol 3-phosphate. N-(5'-Phospho-D-1'-ribulosylformimino)-5-amino-1-(5''-phospho-D-ribosyl)-4-imidazolecarboxamide + L-Glutamine <=> D-erythro-1-(Imidazol-4-yl)glycerol 3-phosphate + 1-(5'-Phosphoribosyl)-5-amino-4-imidazolecarboxamide + L-Glutamate (R04558, EC 4.3.2.10). Catalysed by imidazole glycerol-phosphate synthase subunit HisF: hisF (ACETK8_05200); imidazole glycerol-phosphate synthase subunit HisH: hisH (ACETK8_05210).
(6) D-erythro-1-(Imidazol-4-yl)glycerol 3-phosphate <=> 3-(Imidazol-4-yl)-2-oxopropyl phosphate. D-erythro-1-(Imidazol-4-yl)glycerol 3-phosphate <=> 3-(Imidazol-4-yl)-2-oxopropyl phosphate + H2O (R03457, EC 4.2.1.19). Catalysed by imidazoleglycerol-phosphate dehydratase / histidinol-phosphatase: hisB (ACETK8_05215).
(7) 3-(Imidazol-4-yl)-2-oxopropyl phosphate <=> L-Histidinol phosphate. L-Histidinol phosphate + 2-Oxoglutarate <=> 3-(Imidazol-4-yl)-2-oxopropyl phosphate + L-Glutamate (R03243, EC 2.6.1.9). Catalysed by histidinol-phosphate aminotransferase: hisC (ACETK8_19510).
(8) L-Histidinol phosphate <=> L-Histidinol. L-Histidinol phosphate + H2O <=> L-Histidinol + Orthophosphate (R03013, EC 3.1.3.15). Catalysed by imidazoleglycerol-phosphate dehydratase / histidinol-phosphatase: hisB.
(9) L-Histidinol <=> L-Histidinal. L-Histidinol + NAD+ <=> L-Histidinal + NADH + H+ (R03012, EC 1.1.1.23). Catalysed by histidinol dehydrogenase: hisD (ACETK8_05220).
(10) L-Histidinal <=> L-Histidine. L-Histidinal + H2O + NAD+ <=> L-Histidine + NADH + H+ (R01163, EC 1.1.1.23). Catalysed by histidinol dehydrogenase: hisD.

C5 isoprenoid biosynthesis, non-mevalonate pathway (module M00096, complete in this genome)
(1) D-Glyceraldehyde 3-phosphate + Pyruvate <=> 1-Deoxy-D-xylulose 5-phosphate. Pyruvate + D-Glyceraldehyde 3-phosphate <=> 1-Deoxy-D-xylulose 5-phosphate + CO2 (R05636, EC 2.2.1.7). Catalysed by 1-deoxy-D-xylulose-5-phosphate synthase: dxs (ACETK8_06680).
(2) 1-Deoxy-D-xylulose 5-phosphate <=> 2-C-Methyl-D-erythritol 4-phosphate. 2-C-Methyl-D-erythritol 4-phosphate + NADP+ <=> 1-Deoxy-D-xylulose 5-phosphate + NADPH + H+ (R05688, EC 1.1.1.267). Catalysed by 1-deoxy-D-xylulose-5-phosphate reductoisomerase: dxr (ACETK8_11635).
(3) 2-C-Methyl-D-erythritol 4-phosphate <=> 4-(Cytidine 5'-diphospho)-2-C-methyl-D-erythritol. 2-C-Methyl-D-erythritol 4-phosphate + CTP <=> 4-(Cytidine 5'-diphospho)-2-C-methyl-D-erythritol + Diphosphate (R05633, EC 2.7.7.60). Catalysed by 2-C-methyl-D-erythritol 4-phosphate cytidylyltransferase / 2-C-methyl-D-erythritol 2,4-cyclodiphosphate synthase: ACETK8_11255.
(4) 4-(Cytidine 5'-diphospho)-2-C-methyl-D-erythritol <=> 2-Phospho-4-(cytidine 5'-diphospho)-2-C-methyl-D-erythritol. 4-(Cytidine 5'-diphospho)-2-C-methyl-D-erythritol + ATP <=> 2-Phospho-4-(cytidine 5'-diphospho)-2-C-methyl-D-erythritol + ADP (R05634, EC 2.7.1.148). Catalysed by 4-diphosphocytidyl-2-C-methyl-D-erythritol kinase: ACETK8_16760.
(5) 2-Phospho-4-(cytidine 5'-diphospho)-2-C-methyl-D-erythritol <=> 2-C-Methyl-D-erythritol 2,4-cyclodiphosphate. 2-Phospho-4-(cytidine 5'-diphospho)-2-C-methyl-D-erythritol <=> 2-C-Methyl-D-erythritol 2,4-cyclodiphosphate + CMP (R05637, EC 4.6.1.12). Catalysed by 2-C-methyl-D-erythritol 4-phosphate cytidylyltransferase / 2-C-methyl-D-erythritol 2,4-cyclodiphosphate synthase: ACETK8_11255.
(6) 2-C-Methyl-D-erythritol 2,4-cyclodiphosphate <=> 1-Hydroxy-2-methyl-2-butenyl 4-diphosphate. 2-C-Methyl-D-erythritol 2,4-cyclodiphosphate + 2 Reduced ferredoxin <=> 1-Hydroxy-2-methyl-2-butenyl 4-diphosphate + H2O + 2 Oxidized ferredoxin (R08689, EC 1.17.7.1). Catalysed by (E)-4-hydroxy-3-methylbut-2-enyl-diphosphate synthase: ispG (ACETK8_01550). Alternatively: 1-Hydroxy-2-methyl-2-butenyl 4-diphosphate + H2O + Oxidized flavodoxin <=> 2-C-Methyl-D-erythritol 2,4-cyclodiphosphate + Reduced flavodoxin (R10859, EC 1.17.7.3). Catalysed by (E)-4-hydroxy-3-methylbut-2-enyl-diphosphate synthase: ispG.
(7) 1-Hydroxy-2-methyl-2-butenyl 4-diphosphate <=> Isopentenyl diphosphate. 1-Hydroxy-2-methyl-2-butenyl 4-diphosphate + 2 Reduced ferredoxin + 2 H+ <=> Isopentenyl diphosphate + 2 Oxidized ferredoxin + H2O (R05884, EC 1.17.7.4). Catalysed by 4-hydroxy-3-methylbut-2-en-1-yl diphosphate reductase: ispH (ACETK8_16455).
(8) Isopentenyl diphosphate <=> Dimethylallyl diphosphate (R01123, EC 5.3.3.2). Catalysed by isopentenyl-diphosphate Delta-isomerase: fni (ACETK8_07565).

Shikimate pathway, phosphoenolpyruvate + erythrose-4P => chorismate (module M00022, complete in this genome)
(1) Phosphoenolpyruvate + D-Erythrose 4-phosphate <=> 2-Dehydro-3-deoxy-D-arabino-heptonate 7-phosphate. Phosphoenolpyruvate + D-Erythrose 4-phosphate + H2O <=> 2-Dehydro-3-deoxy-D-arabino-heptonate 7-phosphate + Orthophosphate (R01826, EC 2.5.1.54). Catalysed by 3-deoxy-7-phosphoheptulonate synthase: ACETK8_12565.
(2) 2-Dehydro-3-deoxy-D-arabino-heptonate 7-phosphate <=> 3-Dehydroquinate. 2-Dehydro-3-deoxy-D-arabino-heptonate 7-phosphate <=> 3-Dehydroquinate + Orthophosphate (R03083, EC 4.2.3.4). Catalysed by 3-dehydroquinate synthase: aroB (ACETK8_08670).
(3) 3-Dehydroquinate <=> 3-Dehydroshikimate. 3-Dehydroquinate <=> 3-Dehydroshikimate + H2O (R03084, EC 4.2.1.10). Catalysed by 3-dehydroquinate dehydratase II: aroQ (ACETK8_09525).
(4) 3-Dehydroshikimate <=> Shikimate. Shikimate + NADP+ <=> 3-Dehydroshikimate + NADPH + H+ (R02413, EC 1.1.1.25). Catalysed by shikimate dehydrogenase: ACETK8_02085.
(5) Shikimate <=> Shikimate 3-phosphate. ATP + Shikimate <=> ADP + Shikimate 3-phosphate (R02412, EC 2.7.1.71). Catalysed by shikimate kinase: ACETK8_08665.
(6) Shikimate 3-phosphate <=> 5-O-(1-Carboxyvinyl)-3-phosphoshikimate. Phosphoenolpyruvate + Shikimate 3-phosphate <=> Orthophosphate + 5-O-(1-Carboxyvinyl)-3-phosphoshikimate (R03460, EC 2.5.1.19). Catalysed by 3-phosphoshikimate 1-carboxyvinyltransferase: aroA (ACETK8_19140).
(7) 5-O-(1-Carboxyvinyl)-3-phosphoshikimate <=> Chorismate. 5-O-(1-Carboxyvinyl)-3-phosphoshikimate <=> Chorismate + Orthophosphate (R01714, EC 4.2.3.5). Catalysed by chorismate synthase: aroC (ACETK8_16100).

Tryptophan biosynthesis, chorismate => tryptophan (module M00023, complete in this genome)
(1) Chorismate <=> Anthranilate. Chorismate + Ammonia <=> Anthranilate + Pyruvate + H2O (R00985, EC 4.1.3.27). Catalysed by anthranilate synthase component I: trpE (ACETK8_11525); anthranilate synthase component II: ACETK8_11535. Alternatively: Chorismate + L-Glutamine <=> Anthranilate + Pyruvate + L-Glutamate (R00986, EC 4.1.3.27). Catalysed by anthranilate synthase component I: trpE; anthranilate synthase component II: ACETK8_11535.
(2) Anthranilate <=> N-(5-Phospho-D-ribosyl)anthranilate. N-(5-Phospho-D-ribosyl)anthranilate + Diphosphate <=> Anthranilate + 5-Phospho-alpha-D-ribose 1-diphosphate (R01073, EC 2.4.2.18). Catalysed by anthranilate phosphoribosyltransferase: trpD (ACETK8_11540).
(3) N-(5-Phospho-D-ribosyl)anthranilate <=> 1-(2-Carboxyphenylamino)-1-deoxy-D-ribulose 5-phosphate (R03509, EC 5.3.1.24). Catalysed by phosphoribosylanthranilate isomerase: ACETK8_04370.
(4) 1-(2-Carboxyphenylamino)-1-deoxy-D-ribulose 5-phosphate <=> Indoleglycerol phosphate. 1-(2-Carboxyphenylamino)-1-deoxy-D-ribulose 5-phosphate <=> Indoleglycerol phosphate + CO2 + H2O (R03508, EC 4.1.1.48). Catalysed by indole-3-glycerol phosphate synthase: trpC (ACETK8_11545).
(5) Indoleglycerol phosphate <=> L-Tryptophan. L-Serine + Indoleglycerol phosphate <=> L-Tryptophan + D-Glyceraldehyde 3-phosphate + H2O (R02722, EC 4.2.1.20). Catalysed by tryptophan synthase alpha chain: trpA (ACETK8_04385); tryptophan synthase beta chain: trpB (ACETK8_04375).

Glyoxylate cycle (module M00012, complete in this genome)
(1) Acetyl-CoA + Oxaloacetate <=> Citrate. Citrate + CoA <=> Acetyl-CoA + H2O + Oxaloacetate (R00351, EC 2.3.3.1). Catalysed by citrate synthase: gltA (ACETK8_11565), ACETK8_18095.
(2) Citrate <=> cis-Aconitate. Citrate <=> cis-Aconitate + H2O (R01325, EC 4.2.1.3). Catalysed by aconitate hydratase A / 2-methylisocitrate dehydratase: acnA (ACETK8_19815).
(3) cis-Aconitate <=> Isocitrate. Isocitrate <=> cis-Aconitate + H2O (R01900, EC 4.2.1.3). Catalysed by aconitate hydratase A / 2-methylisocitrate dehydratase: acnA.
(4) Isocitrate <=> Glyoxylate. Isocitrate <=> Succinate + Glyoxylate (R00479, EC 4.1.3.1). Catalysed by isocitrate/methylisocitrate lyase: aceA (ACETK8_09105).
(5) Acetyl-CoA + Glyoxylate <=> (S)-Malate. (S)-Malate + CoA <=> Acetyl-CoA + H2O + Glyoxylate (R00472, EC 2.3.3.9). Catalysed by malate synthase: ACETK8_17920.
(6) (S)-Malate <=> Oxaloacetate. (S)-Malate + NAD+ <=> Oxaloacetate + NADH + H+ (R00342, EC 1.1.1.37). Catalysed by malate dehydrogenase: mdh (ACETK8_01620).

Threonine biosynthesis, aspartate => homoserine => threonine (module M00018, complete in this genome)
(1) L-Aspartate <=> 4-Phospho-L-aspartate. ATP + L-Aspartate <=> ADP + 4-Phospho-L-aspartate (R00480, EC 2.7.2.4). Catalysed by aspartate kinase: ACETK8_01535.
(2) 4-Phospho-L-aspartate <=> L-Aspartate 4-semialdehyde. L-Aspartate 4-semialdehyde + Orthophosphate + NADP+ <=> 4-Phospho-L-aspartate + NADPH + H+ (R02291, EC 1.2.1.11). Catalysed by aspartate-semialdehyde dehydrogenase: ACETK8_01605.
(3) L-Aspartate 4-semialdehyde <=> L-Homoserine. L-Homoserine + NAD+ <=> L-Aspartate 4-semialdehyde + NADH + H+ (R01773, EC 1.1.1.3). Catalysed by homoserine dehydrogenase: ACETK8_05340. Alternatively: L-Homoserine + NADP+ <=> L-Aspartate 4-semialdehyde + NADPH + H+ (R01775, EC 1.1.1.3). Catalysed by homoserine dehydrogenase: ACETK8_05340.
(4) L-Homoserine <=> O-Phospho-L-homoserine. ATP + L-Homoserine <=> ADP + O-Phospho-L-homoserine (R01771, EC 2.7.1.39). Catalysed by homoserine kinase type II: ACETK8_05345.
(5) O-Phospho-L-homoserine <=> L-Threonine. O-Phospho-L-homoserine + H2O <=> L-Threonine + Orthophosphate (R01466, EC 4.2.3.1). Catalysed by threonine synthase: thrC (ACETK8_05350).

Lycopene biosynthesis, geranylgeranyl-PP => lycopene (module M00097, complete in this genome)
(1) Geranylgeranyl diphosphate <=> Prephytoene diphosphate. 2 Geranylgeranyl diphosphate <=> Diphosphate + Prephytoene diphosphate (R02065, EC 2.5.1.32). Catalysed by 15-cis-phytoene synthase: ACETK8_07545, ACETK8_12725.
(2) Prephytoene diphosphate <=> 15-cis-Phytoene. Prephytoene diphosphate <=> Diphosphate + 15-cis-Phytoene (R04218, EC 2.5.1.32). Catalysed by 15-cis-phytoene synthase: ACETK8_07545, ACETK8_12725.
(3) 15-cis-Phytoene <=> 15,9'-dicis-Phytofluene. Reaction R09653. No gene is listed for this step.
(4) 15,9'-dicis-Phytofluene <=> 9,15,9'-tricis-zeta-Carotene. Reaction R09654. No gene is listed for this step.
(5) 9,15,9'-tricis-zeta-Carotene <=> 9,9'-dicis-zeta-Carotene. Reaction R09655. No gene is listed for this step.
(6) 9,9'-dicis-zeta-Carotene <=> 7,9,9'-tricis-Neurosporene. Reaction R09656. No gene is listed for this step.
(7) 7,9,9'-tricis-Neurosporene <=> 7,9,7',9'-tetracis-Lycopene. Reaction R09658. No gene is listed for this step.
(8) 7,9,7',9'-tetracis-Lycopene <=> Lycopene. Reaction R07512. No gene is listed for this step.
(9) From the product of step 2: 15-cis-Phytoene <=> all-trans-Phytofluene. 15-cis-Phytoene + Acceptor <=> all-trans-Phytofluene + Reduced acceptor (R09692, EC 1.3.99.28, 1.3.99.29, 1.3.99.31). Catalysed by phytoene desaturase: ACETK8_07540.
(10) all-trans-Phytofluene <=> all-trans-zeta-Carotene. all-trans-Phytofluene + Acceptor <=> all-trans-zeta-Carotene + Reduced acceptor (R04787, EC 1.3.99.28, 1.3.99.29, 1.3.99.31). Catalysed by phytoene desaturase: ACETK8_07540.
(11) all-trans-zeta-Carotene <=> all-trans-Neurosporene. all-trans-zeta-Carotene + Reduced acceptor + Oxygen <=> all-trans-Neurosporene + 2 H2O + Acceptor (R04798, EC 1.3.99.26, 1.3.99.28, 1.3.99.31). Catalysed by phytoene desaturase: ACETK8_07540.
(12) all-trans-Neurosporene <=> Lycopene. all-trans-Neurosporene + Reduced acceptor + Oxygen <=> Lycopene + Acceptor + 2 H2O (R04800, EC 1.3.99.26, 1.3.99.31). Catalysed by phytoene desaturase: ACETK8_07540.

Pantothenate biosynthesis, valine/L-aspartate => pantothenate (module M00119, complete in this genome)
(1) L-Valine <=> 3-Methyl-2-oxobutanoic acid. L-Valine + 2-Oxoglutarate <=> 3-Methyl-2-oxobutanoic acid + L-Glutamate (R01214, EC 2.6.1.42). Catalysed by branched-chain amino acid aminotransferase: ACETK8_06515.
(2) 3-Methyl-2-oxobutanoic acid <=> 2-Dehydropantoate. 5,10-Methylenetetrahydrofolate + 3-Methyl-2-oxobutanoic acid + H2O <=> Tetrahydrofolate + 2-Dehydropantoate (R01226, EC 2.1.2.11). Catalysed by 3-methyl-2-oxobutanoate hydroxymethyltransferase: panB (ACETK8_12105).
(3) 2-Dehydropantoate <=> (R)-Pantoate. (R)-Pantoate + NADP+ <=> 2-Dehydropantoate + NADPH + H+ (R02472, EC 1.1.1.169). Catalysed by 2-dehydropantoate 2-reductase: ACETK8_16725.
(4) New starting compound: L-Aspartate <=> beta-Alanine. L-Aspartate <=> beta-Alanine + CO2 (R00489, EC 4.1.1.11). Catalysed by aspartate 1-decarboxylase: panD (ACETK8_16645).
(5) (R)-Pantoate + beta-Alanine <=> Pantothenate. ATP + (R)-Pantoate + beta-Alanine <=> AMP + Diphosphate + Pantothenate (R02473, EC 6.3.2.1). Catalysed by pantoate--beta-alanine ligase: panC (ACETK8_12545).

Leucine biosynthesis, 2-oxoisovalerate => 2-oxoisocaproate (module M00432, complete in this genome)
(1) 3-Methyl-2-oxobutanoic acid + Acetyl-CoA <=> alpha-Isopropylmalate. alpha-Isopropylmalate + CoA <=> Acetyl-CoA + 3-Methyl-2-oxobutanoic acid + H2O (R01213, EC 2.3.3.13). Catalysed by 2-isopropylmalate synthase: ACETK8_17840, leuA (ACETK8_19820).
(2) alpha-Isopropylmalate <=> (2R,3S)-3-Isopropylmalate. alpha-Isopropylmalate <=> 2-Isopropylmaleate + H2O (R03968, EC 4.2.1.33). Catalysed by 3-isopropylmalate/(R)-2-methylmalate dehydratase large subunit: leuC (ACETK8_17835); 3-isopropylmalate/(R)-2-methylmalate dehydratase small subunit: leuD (ACETK8_17830). Then: (2R,3S)-3-Isopropylmalate <=> 2-Isopropylmaleate + H2O (R04001, EC 4.2.1.33). Catalysed by 3-isopropylmalate/(R)-2-methylmalate dehydratase large subunit: leuC; 3-isopropylmalate/(R)-2-methylmalate dehydratase small subunit: leuD.
(3) (2R,3S)-3-Isopropylmalate => 4-Methyl-2-oxopentanoate. (2R,3S)-3-Isopropylmalate + NAD+ <=> (2S)-2-Isopropyl-3-oxosuccinate + NADH + H+ (R04426, EC 1.1.1.85). Catalysed by 3-isopropylmalate dehydrogenase: leuB (ACETK8_17825). Then: 4-Methyl-2-oxopentanoate + CO2 <=> (2S)-2-Isopropyl-3-oxosuccinate (R01652). Non-enzymatic.

dTDP-L-Rha biosynthesis, Glc-1P => dTDP-L-Rha (module M00793, complete in this genome)
(1) D-Glucose 1-phosphate <=> dTDP-glucose. dTTP + D-Glucose 1-phosphate <=> Diphosphate + dTDP-glucose (R02328, EC 2.7.7.24). Catalysed by glucose-1-phosphate thymidylyltransferase: rfbA (ACETK8_14955).
(2) dTDP-glucose <=> dTDP-4-oxo-6-deoxy-D-glucose. dTDP-glucose <=> dTDP-4-oxo-6-deoxy-D-glucose + H2O (R06513, EC 4.2.1.46). Catalysed by dTDP-glucose 4,6-dehydratase: rfbB (ACETK8_14965).
(3) dTDP-4-oxo-6-deoxy-D-glucose <=> dTDP-4-dehydro-beta-L-rhamnose (R06514, EC 5.1.3.13). Catalysed by dTDP-4-dehydrorhamnose 3,5-epimerase: rfbC (ACETK8_14970).
(4) dTDP-4-dehydro-beta-L-rhamnose <=> dTDP-L-rhamnose. dTDP-L-rhamnose + NADP+ <=> dTDP-4-dehydro-beta-L-rhamnose + NADPH + H+ (R02777, EC 1.1.1.133). Catalysed by dTDP-4-dehydrorhamnose reductase: rfbD (ACETK8_14960).

Zeaxanthin biosynthesis, lycopene => beta-carotene => zeaxanthin (module M01045, complete in this genome)
(1) Lycopene <=> gamma-Carotene (R05341, EC 5.5.1.19). Catalysed by lycopene beta-cyclase: crtY (ACETK8_07535).
(2) gamma-Carotene <=> beta-Carotene (R03824, EC 5.5.1.19). Catalysed by lycopene beta-cyclase: crtY.
(3) beta-Carotene <=> beta-Cryptoxanthin. beta-Carotene + 2 Reduced ferredoxin + H+ + Oxygen <=> beta-Cryptoxanthin + 2 Oxidized ferredoxin + H2O (R07558, EC 1.14.15.24). Catalysed by beta-carotene 3-hydroxylase: ACETK8_07560.
(4) beta-Cryptoxanthin <=> Zeaxanthin. beta-Cryptoxanthin + 2 Reduced ferredoxin + H+ + Oxygen <=> Zeaxanthin + 2 Oxidized ferredoxin + H2O (R07559, EC 1.14.15.24). Catalysed by beta-carotene 3-hydroxylase: ACETK8_07560.

C10-C20 isoprenoid biosynthesis, bacteria (module M00364, complete in this genome)
(1) Dimethylallyl diphosphate + Isopentenyl diphosphate <=> Geranyl diphosphate. Dimethylallyl diphosphate + Isopentenyl diphosphate <=> Diphosphate + Geranyl diphosphate (R01658, EC 2.5.1.1). Catalysed by farnesyl diphosphate synthase: ACETK8_06675.
(2) Geranyl diphosphate + Isopentenyl diphosphate <=> trans,trans-Farnesyl diphosphate. Geranyl diphosphate + Isopentenyl diphosphate <=> Diphosphate + trans,trans-Farnesyl diphosphate (R02003, EC 2.5.1.10). Catalysed by farnesyl diphosphate synthase: ACETK8_06675.
(3) trans,trans-Farnesyl diphosphate + Isopentenyl diphosphate <=> Geranylgeranyl diphosphate. Reaction R02061. No gene is listed for this step.

Valine/isoleucine biosynthesis, pyruvate => valine / 2-oxobutanoate => isoleucine (module M00019, partly present)
(1) Pyruvate <=> (S)-2-Acetolactate. (S)-2-Acetolactate + CO2 <=> 2 Pyruvate (R00226, EC 2.2.1.6). Catalysed by acetolactate synthase I/II/III large subunit: ACETK8_04405, ilvG (ACETK8_17850).
(2) (S)-2-Acetolactate <=> 3-Hydroxy-3-methyl-2-oxobutanoic acid (R05071, EC 1.1.1.86). Catalysed by ketol-acid reductoisomerase: ilvC (ACETK8_09975), ilvC (ACETK8_17855).
(3) 3-Hydroxy-3-methyl-2-oxobutanoic acid <=> (R)-2,3-Dihydroxy-3-methylbutanoate. (R)-2,3-Dihydroxy-3-methylbutanoate + NADP+ <=> 3-Hydroxy-3-methyl-2-oxobutanoic acid + NADPH + H+ (R04440, EC 1.1.1.86). Catalysed by ketol-acid reductoisomerase: ilvC.
  Alternative to steps 2-3: (S)-2-Acetolactate => (R)-2,3-Dihydroxy-3-methylbutanoate. (R)-2,3-Dihydroxy-3-methylbutanoate + NADP+ <=> (S)-2-Acetolactate + NADPH + H+ (R04439, EC 1.1.1.86). Catalysed by ketol-acid reductoisomerase: ilvC.
(4) (R)-2,3-Dihydroxy-3-methylbutanoate <=> 3-Methyl-2-oxobutanoic acid. (R)-2,3-Dihydroxy-3-methylbutanoate <=> 3-Methyl-2-oxobutanoic acid + H2O (R04441, EC 4.2.1.9). Catalysed by dihydroxy-acid dehydratase: ACETK8_17860.
(5) 3-Methyl-2-oxobutanoic acid <=> L-Valine. Reaction R01214 (ACETK8_06515), as in step 1 of module M00119.
(6) New starting compound: 2-Oxobutanoate <=> (S)-2-Aceto-2-hydroxybutanoate. Pyruvate + 2-Oxobutanoate <=> (S)-2-Aceto-2-hydroxybutanoate + CO2 (R08648, EC 2.2.1.6). Catalysed by acetolactate synthase I/II/III large subunit: ACETK8_04405, ilvG.
(7) (S)-2-Aceto-2-hydroxybutanoate <=> (R)-3-Hydroxy-3-methyl-2-oxopentanoate (R05069, EC 1.1.1.86). Catalysed by ketol-acid reductoisomerase: ilvC.
(8) (R)-3-Hydroxy-3-methyl-2-oxopentanoate <=> (R)-2,3-Dihydroxy-3-methylpentanoate. (R)-2,3-Dihydroxy-3-methylpentanoate + NADP+ <=> (R)-3-Hydroxy-3-methyl-2-oxopentanoate + NADPH + H+ (R05068, EC 1.1.1.86). Catalysed by ketol-acid reductoisomerase: ilvC.
(9) (R)-2,3-Dihydroxy-3-methylpentanoate <=> (S)-3-Methyl-2-oxopentanoic acid. (R)-2,3-Dihydroxy-3-methylpentanoate <=> (S)-3-Methyl-2-oxopentanoic acid + H2O (R05070, EC 4.2.1.9). Catalysed by dihydroxy-acid dehydratase: ACETK8_17860.
(10) (S)-3-Methyl-2-oxopentanoic acid <=> L-Isoleucine. L-Isoleucine + 2-Oxoglutarate <=> (S)-3-Methyl-2-oxopentanoic acid + L-Glutamate (R02199, EC 2.6.1.42). Catalysed by branched-chain amino acid aminotransferase: ACETK8_06515.

Riboflavin biosynthesis, plants and bacteria, GTP => riboflavin/FMN/FAD (module M00125, partly present)
(1) GTP <=> 2,5-Diamino-6-(5-phospho-D-ribosylamino)pyrimidin-4(3H)-one. GTP + 4 H2O <=> Formate + 2,5-Diamino-6-(5-phospho-D-ribosylamino)pyrimidin-4(3H)-one + 2 Orthophosphate (R00425, EC 3.5.4.25). Catalysed by 3,4-dihydroxy 2-butanone 4-phosphate synthase / GTP cyclohydrolase II: ribB (ACETK8_10340).
(2) 2,5-Diamino-6-(5-phospho-D-ribosylamino)pyrimidin-4(3H)-one <=> 5-Amino-6-(5'-phosphoribosylamino)uracil. 2,5-Diamino-6-(5-phospho-D-ribosylamino)pyrimidin-4(3H)-one + H2O <=> 5-Amino-6-(5'-phosphoribosylamino)uracil + Ammonia (R03459, EC 3.5.4.26). Catalysed by diaminohydroxyphosphoribosylaminopyrimidine deaminase / 5-amino-6-(5-phosphoribosylamino)uracil reductase: ACETK8_01850, ACETK8_10330.
(3) 5-Amino-6-(5'-phosphoribosylamino)uracil <=> 5-Amino-6-(5'-phospho-D-ribitylamino)uracil. 5-Amino-6-(5'-phospho-D-ribitylamino)uracil + NADP+ <=> 5-Amino-6-(5'-phosphoribosylamino)uracil + NADPH + H+ (R03458, EC 1.1.1.193). Catalysed by diaminohydroxyphosphoribosylaminopyrimidine deaminase / 5-amino-6-(5-phosphoribosylamino)uracil reductase: ACETK8_01850, ACETK8_10330.
(4) 5-Amino-6-(5'-phospho-D-ribitylamino)uracil <=> 5-Amino-6-(1-D-ribitylamino)uracil. Reaction R07280. No gene is listed for this step.
(5) New starting compound: D-Ribulose 5-phosphate <=> L-3,4-Dihydroxybutan-2-one 4-phosphate. D-Ribulose 5-phosphate <=> L-3,4-Dihydroxybutan-2-one 4-phosphate + Formate (R07281, EC 4.1.99.12). Catalysed by 3,4-dihydroxy 2-butanone 4-phosphate synthase / GTP cyclohydrolase II: ribB.
(6) 5-Amino-6-(1-D-ribitylamino)uracil + L-3,4-Dihydroxybutan-2-one 4-phosphate <=> 6,7-Dimethyl-8-(D-ribityl)lumazine. 5-Amino-6-(1-D-ribitylamino)uracil + L-3,4-Dihydroxybutan-2-one 4-phosphate <=> 6,7-Dimethyl-8-(D-ribityl)lumazine + 2 H2O + Orthophosphate (R04457, EC 2.5.1.78). Catalysed by 6,7-dimethyl-8-ribityllumazine synthase: ribH (ACETK8_10345).
(7) 6,7-Dimethyl-8-(D-ribityl)lumazine <=> Riboflavin. 2 6,7-Dimethyl-8-(D-ribityl)lumazine <=> Riboflavin + 5-Amino-6-(1-D-ribitylamino)uracil (R00066, EC 2.5.1.9). Catalysed by riboflavin synthase: ACETK8_10335.
(8) Riboflavin <=> FMN. ATP + Riboflavin <=> ADP + FMN (R00549, EC 2.7.1.26). Catalysed by riboflavin kinase / FMN adenylyltransferase: ACETK8_08785.
(9) FMN <=> FAD. ATP + FMN <=> Diphosphate + FAD (R00161, EC 2.7.7.2). Catalysed by riboflavin kinase / FMN adenylyltransferase: ACETK8_08785.

Lysine biosynthesis, DAP aminotransferase pathway, aspartate => lysine (module M00527, partly present)
(1) L-Aspartate <=> 4-Phospho-L-aspartate. Reaction R00480 (ACETK8_01535), as in step 1 of module M00018.
(2) 4-Phospho-L-aspartate <=> L-Aspartate 4-semialdehyde. Reaction R02291 (ACETK8_01605), as in step 2 of module M00018.
(3) L-Aspartate 4-semialdehyde <=> (2S,4S)-4-Hydroxy-2,3,4,5-tetrahydrodipicolinate. L-Aspartate 4-semialdehyde + Pyruvate <=> (2S,4S)-4-Hydroxy-2,3,4,5-tetrahydrodipicolinate + H2O (R10147, EC 4.3.3.7). Catalysed by 4-hydroxy-tetrahydrodipicolinate synthase: dapA (ACETK8_11735).
(4) (2S,4S)-4-Hydroxy-2,3,4,5-tetrahydrodipicolinate <=> 2,3,4,5-Tetrahydrodipicolinate. 2,3,4,5-Tetrahydrodipicolinate + NAD+ + H2O <=> (2S,4S)-4-Hydroxy-2,3,4,5-tetrahydrodipicolinate + NADH + H+ (R04198, EC 1.17.1.8). Catalysed by 4-hydroxy-tetrahydrodipicolinate reductase: dapB (ACETK8_02320). Alternatively: 2,3,4,5-Tetrahydrodipicolinate + NADP+ + H2O <=> (2S,4S)-4-Hydroxy-2,3,4,5-tetrahydrodipicolinate + NADPH + H+ (R04199, EC 1.17.1.8). Catalysed by 4-hydroxy-tetrahydrodipicolinate reductase: dapB.
(5) 2,3,4,5-Tetrahydrodipicolinate <=> LL-2,6-Diaminoheptanedioate. Reaction R07613. No gene is listed for this step.
(6) LL-2,6-Diaminoheptanedioate <=> meso-2,6-Diaminoheptanedioate (R02735, EC 5.1.1.7). Catalysed by diaminopimelate epimerase: dapF (ACETK8_02750).
(7) meso-2,6-Diaminoheptanedioate <=> L-Lysine. meso-2,6-Diaminoheptanedioate <=> L-Lysine + CO2 (R00451, EC 4.1.1.20). Catalysed by diaminopimelate decarboxylase: lysA (ACETK8_03450).

Ubiquinone biosynthesis, prokaryotes, chorismate (+ polyprenyl-PP) => ubiquinol (module M00117, partly present)
(1) Chorismate <=> 4-Hydroxybenzoate. Reaction R01302. No gene is listed for this step.
(2) 4-Hydroxybenzoate + all-trans-Polyprenyl diphosphate <=> 4-Hydroxy-3-polyprenylbenzoate. all-trans-Polyprenyl diphosphate + 4-Hydroxybenzoate <=> 4-Hydroxy-3-polyprenylbenzoate + Diphosphate (R05000, EC 2.5.1.39). Catalysed by 4-hydroxybenzoate polyprenyltransferase: ACETK8_05050.
(3) 4-Hydroxy-3-polyprenylbenzoate <=> 2-Polyprenylphenol. 2-Polyprenylphenol + CO2 <=> 4-Hydroxy-3-polyprenylbenzoate (R04985, EC 4.1.1.98). Catalysed by 4-hydroxy-3-polyprenylbenzoate decarboxylase: ACETK8_08995; flavin prenyltransferase: ACETK8_09235.
(4) 2-Polyprenylphenol <=> 2-Polyprenyl-6-hydroxyphenol. Reaction R08768. No gene is listed for this step.
